# Naphthalene degradation - Pseudomonas sp. NyZ201
KEGG pathway psny00626
Organism: Pseudomonas sp. NyZ201 (Prokaryotes > Bacteria > other Gammaproteobacteria > Pseudomonas)
Projected from a reference pathway through KEGG orthologs, so not all of it need apply to this organism.
Only part of this genome's gene assignments is listed here.
Class: Metabolism > Xenobiotics biodegradation and metabolism

[Reactions]
- 1-Hydroxymethylnaphthalene => 1-Naphthaldehyde. 1-Hydroxymethylnaphthalene + NAD+ <=> 1-Naphthaldehyde + NADH + H+ (R06917, EC 1.1.1.1). Catalysed by alcohol dehydrogenase, propanol-preferring: ACPFMA_21170.
- (2-Naphthyl)methanol => 2-Naphthaldehyde. (2-Naphthyl)methanol + NAD+ <=> 2-Naphthaldehyde + NADH + H+ (R06927, EC 1.1.1.1). Catalysed by alcohol dehydrogenase, propanol-preferring: ACPFMA_21170.
